One subsystem of Path2Models BMID000000142145, a genome-scale metabolic model of Chlamydia trachomatis L2/434/Bu(i): 10 reactions and 7 genes.
The model assigns no subsystems; reactions are grouped by the KEGG pathway of their KEGG reaction, so a group may be only a fragment of its pathway. Arrows are two-way because the pipeline did not curate directions.

1. phosphoenolpyruvate:D-arabinose-5-phosphate C-(1-carboxyvinyl)transferase (phosphate-hydrolysing, 2-carboxy-2-oxoethyl-forming), EC 2.5.1.55, 4.1.2.16
   D-arabinose 5-phosphate + H2O + phosphoenolpyruvate <-> 8-phosphonato-3-deoxy-D-manno-oct-2-ulosonate(3-) + phosphate  (intracellular)
   Genes: MetaCyc_GJU4_691_MONOMER

2. 3-Deoxy-D-manno-octulosonate-8-phosphate 8-phosphohydrolase, EC 3.1.3.45
   phosphate + 3-deoxy-D-manno-octulosonate <-> 8-phosphonato-3-deoxy-D-manno-oct-2-ulosonate(3-) + H2O  (intracellular)

3. UDP-3-O-[(3R)-3-hydroxymyristoyl]-N-acetylglucosamine amidohydrolase, EC 3.5.1.108
   H2O + UDP-3-O-[(3R)-3-hydroxytetradecanoyl]-N-acetyl-alpha-D-glucosamine <-> UDP-3-O-[(3R)-3-hydroxytetradecanoyl]-D-glucosamine(1-) + acetate  (intracellular)
   Genes: MetaCyc_GJU4_564_MONOMER

4. R05146, EC 2.3.1.-
   (KDO)2-(lauroyl)-lipid IVA + holo-[acyl-carrier protein] <-> a dodecanoyl-[acp] + (KDO)2-lipid IVA  (intracellular)
   Genes: MetaCyc_GJU4_11_MONOMER

5. CMP-3-deoxy-D-manno-oct-2-ulosonate:(KDO)-lipid IVA 3-deoxy-D-manno-oct-2-ulosonate transferase, EC 2.4.99.13
   H(+) + CMP + (KDO)2-lipid IVA <-> (KDO)-lipid IVA + CMP-3-deoxy-D-manno-octulosonate  (intracellular)
   Genes: MetaCyc_GJU4_219_MONOMER

6. CMP-3-deoxy-D-manno-oct-2-ulosonate:lipid IVA 3-deoxy-D-manno-oct-2-ulosonate transferase, EC 2.4.99.12
   H(+) + (KDO)-lipid IVA + CMP <-> lipid IVA(4-) + CMP-3-deoxy-D-manno-octulosonate  (intracellular)
   Genes: MetaCyc_GJU4_219_MONOMER

7. CTP:3-deoxy-D-manno-octulosonate cytidylyltransferase, EC 2.7.7.38
   H(+) + diphosphate(3-) + CMP-3-deoxy-D-manno-octulosonate <-> CTP(3-) + 3-deoxy-D-manno-octulosonate  (intracellular)
   Genes: MetaCyc_GJU4_191_MONOMER

8. ATP:2,3,2',3'-tetrakis(3-hydroxytetradecanoyl)-D-glucosaminyl-beta-D-1,6-glucosaminyl-alpha-phosphate 4-O'-phosphotransferase, EC 2.7.1.130
   H(+) + lipid IVA(4-) + ADP <-> lipid A disaccharide + ATP  (intracellular)
   Genes: MetaCyc_GJU4_424_MONOMER

9. UDP-2,3-bis(3-hydroxytetradecanoyl)glucosamine:2,3-bis-(3-hydroxytetradecanoyl)-alpha-D-glucosaminyl-1-phosphate 2,3-bis(3-hydroxytetradecanoyl)-glucosaminyltransferase, EC 2.4.1.182
   H(+) + lipid A disaccharide + UDP <-> UDP-2,3-bis(3-hydroxytetradecanoyl)-D-glucosamine(2-) + lipid X(2-)  (intracellular)
   Genes: MetaCyc_GJU4_433_MONOMER

10. UDP-2,3-bis[(3R)-3-hydroxymyristoyl]-alpha-D-glucosamine 2,3-bis[(3R)-3-hydroxymyristoyl]-beta-D-glucosaminyl 1-phosphate phosphohydrolase, EC 3.6.1.54
   2 H(+) + lipid X(2-) + UMP(2-) <-> UDP-2,3-bis(3-hydroxytetradecanoyl)-D-glucosamine(2-) + H2O  (intracellular)

Genes: MetaCyc_GJU4_433_MONOMER, MetaCyc_GJU4_424_MONOMER, MetaCyc_GJU4_219_MONOMER, MetaCyc_GJU4_191_MONOMER, MetaCyc_GJU4_691_MONOMER, MetaCyc_GJU4_564_MONOMER, MetaCyc_GJU4_11_MONOMER

Subsystem: Lipopolysaccharide biosynthesis